# De Novo Triacylglycerol Biosynthesis TG(24:0/22:5(4Z,7Z,10Z,13Z,16Z)/24:1(15Z)) (SMP0134855)

Organism: Mus musculus
Category: Metabolite Pathway / Metabolic

## Summary
A triglyceride (TG, triacylglycerol, TAG, or triacylglyceride) is an ester derived from glycerol and three fatty acids. Triglycerides are the main constituents of body fat in humans and other animals, as well as vegetable fat. They are also present in the blood to enable the bidirectional transference of adipose fat and blood glucose from the liver, and are a major component of human skin oils. (Wikipedia) De novo biosynthesis of triglycerides is also known as the phosphatidic acid pathway, and it is mainly associated with the liver and adipose tissue. All membrane-localized enzymes are coloured dark green in the image. First, dihydroxyacetone phosphate (or glycerone phosphate) from glycolysis is used by the cytosolic enzyme glycerol-3-phosphate dehydrogenase [NAD(+)] to synthesize sn-glycerol 3-phosphate. Second, the mitochondrial outer membrane enzyme glycerol-3-phosphate acyltransferase esterifies an acyl-group to the sn-1 position of sn-glycerol 3-phosphate to form 1-acyl-sn-glycerol 3-phosphate (lysophosphatidic acid or LPA). The next three steps are localized to the endoplasmic reticulum membrane. The enzyme 1-acyl-sn-glycerol-3-phosphate acyltransferase converts LPA into phosphatidic acid (1,2-diacyl-sn-glycerol 3-phosphate) by esterifying an acyl-group to the sn-2 position of the glycerol backbone. Next, magnesium-dependent phosphatidate phosphatase catalyzes the conversion of phosphatidic acid into diacylglycerol. Last, the enzyme diacylglycerol O-acyltransferase synthesizes triacylglycerol from diacylglycerol and a fatty acyl-CoA.

## Reactions among these elements
1. Dihydroxyacetone phosphate + NADH => Glycerol 3-phosphate + NAD; catalysed by Glycerol-3-phosphate dehydrogenase [NAD(+)], cytoplasmic (Gpd1)
2. Tetracosanoyl-CoA   + Glycerol 3-phosphate => Coenzyme A + LysoPA(24:0/0:0); catalysed by Glycerol-3-phosphate acyltransferase (Gpam)
3. LysoPA(24:0/0:0) + Osbondoyl-CoA => Coenzyme A + PA(24:0/22:5(4Z,7Z,10Z,13Z,16Z)); catalysed by 1-Acyl-sn-glycerol-3-phosphate acyltransferase
4. PA(24:0/22:5(4Z,7Z,10Z,13Z,16Z)) + Water => DG(24:0/22:5(4Z,7Z,10Z,13Z,16Z)/0:0) + Phosphate; catalysed by Phosphatidate phosphatase
5. DG(24:0/22:5(4Z,7Z,10Z,13Z,16Z)/0:0) + Nervonoyl-CoA => TG(24:0/22:5(4Z,7Z,10Z,13Z,16Z)/24:1(15Z)) + Coenzyme A; catalysed by Diacylglycerol O-acyltransferase

## Proteins
Glycerol-3-phosphate dehydrogenase [NAD(+)], cytoplasmic (Gpd1, P13707)

## Metabolites
Coenzyme A; DG(24:0/22:5(4Z,7Z,10Z,13Z,16Z)/0:0); Dihydroxyacetone phosphate; Glycerol 3-phosphate; Hydrogen Ion; LysoPA(24:0/0:0); NAD; NADH; Nervonoyl-CoA; Osbondoyl-CoA; PA(24:0/22:5(4Z,7Z,10Z,13Z,16Z)); Phosphate; Tetracosanoyl-CoA  ; TG(24:0/22:5(4Z,7Z,10Z,13Z,16Z)/24:1(15Z)); Water

## References
PMID 3027100, PMID 3755721, PMID 3015943, PMID 1721057, PMID 16682971, PMID 16141072, PMID 9299423, PMID 14656967, PMID 15367102, PMID 11792863, PMID 11138012, PMID 9789033